Terpenoid backbone biosynthesis in Rickettsia prowazekii str. Breinl
Subsystem of 1290428.3 (emmamglass/PATHGENN), a genome-scale metabolic model of Rickettsia prowazekii str. Breinl. It holds 6 reactions and 5 genes.
The model file names no subsystems; reactions are grouped by the subsystem or pathway that their identifiers have in BiGG, VMH, KEGG or MetaCyc, so a group may be only a fragment of its pathway.
The model names genes by KEGG entries, such as azz:DEW08_08080. These are probably homologs, not this organism's own genes.

1. (E)-4-hydroxy-3-methylbut-2-en-1-yl-diphosphate:oxidized ferredoxin, EC 1.17.7.1
   2-C-methyl-D-erythritol2-4-cyclodiphosphate + 2 H+ + 2 Reducedferredoxin ⇌ H2O + 1-Hydroxy-2-methyl-2-butenyl 4-diphosphate + 2 Oxidizedferredoxin  (cytosol)
   Genes: azz:DEW08_08080

2. (E)-4-hydroxy-3-methylbut-2-en-1-yl diphosphate reductase, EC 1.17.1.2
   NADH + 1-Hydroxy-2-methyl-2-butenyl 4-diphosphate + H+ → NAD + DMAPP + H2O  (cytosol)
   Genes: sth:STH1670

3. Isopentenylpyrophosphate Isomerase, EC 5.3.3.2
   Isopentenyldiphosphate ⇌ DMAPP  (cytosol)
   Genes: rpr:RP452

4. (E)-4-hydroxy-3-methylbut-2-en-1-yl diphosphate reductase, EC 1.17.1.2
   NADPH + H+ + 1-Hydroxy-2-methyl-2-butenyl 4-diphosphate → NADP + Isopentenyldiphosphate + H2O  (cytosol)
   Genes: sth:STH1670

5. (2E,6E)-Farnesyl-Diphosphate:Isopentenyl-Diphosphate Farnesyltranstransferase (Adding 5 Isopentenyl Units), EC 2.5.1.90
   5 Isopentenyldiphosphate + Farnesyldiphosphate → 5 PPi + 5 H+ + Farnesylfarnesylgeraniol  (cytosol)
   Genes: rpr:RP479

6. Di-Trans,Poly-Cis-Decaprenyl-Diphosphate:Isopentenyl-Diphosphate, EC 2.5.1.31
   trans,trans,cis-Geranylgeranyl diphosphate + 7 Isopentenyldiphosphate → 7 PPi + 7 H+ + Bactoprenyl diphosphate  (cytosol)
   Genes: rpl:H375_1840

Genes: sth:STH1670, azz:DEW08_08080, rpr:RP452, rpr:RP479, rpl:H375_1840